AGORA2 Staphylococcus epidermidis M0881: Pentose phosphate pathway
Organism: Staphylococcus epidermidis M0881
21 reactions and 29 genes.

reaction | equation | compartment | EC | gene rule | PMID
DRBK: Deoxyribokinase | ATP + 2-deoxy-D-ribose => 2-deoxy-D-ribose 5-phosphate(2-) + ADP + H+ | cytosol | 2.7.1.15 | WP_001832325.1 or B467_RS03155 or WP_002456726.1 | -
DRPAr: 2-Deoxy-D-ribose-5-phosphate acetaldehyde-lyase | 2-deoxy-D-ribose 5-phosphate(2-) <=> Acetaldehyde + Glyceraldehyde 3-phosphate | cytosol | 4.1.2.4 | B467_RS04790 or hxlA [WP_001832167.1] | -
TALA: Transaldolase | Glyceraldehyde 3-phosphate + Sedoheptulose 7-phosphate <=> D-Erythrose 4-phosphate + D-Fructose 6-phosphate | cytosol | 2.2.1.2 | 1213731.3.1228_41.peg | -
FBA3: Sedoheptulose 1,7-bisphosphate D-glyceraldehyde-3-phosphate-lyase | Sedoheptulose 1,7-bisphosphate <=> Dihydroxyacetone phosphate + D-Erythrose 4-phosphate | cytosol | 4.1.2.13 | B467_RS04855 or B467_RS02840 | -
TKT2: Transketolase | D-Erythrose 4-phosphate + D-xylulose 5-phosphate(2-) <=> D-Fructose 6-phosphate + Glyceraldehyde 3-phosphate | cytosol | 2.2.1.1 | 1213731.3.818_42.peg | -
TKT1: Transketolase | alpha-D-Ribose 5-phosphate + D-xylulose 5-phosphate(2-) <=> Glyceraldehyde 3-phosphate + Sedoheptulose 7-phosphate | cytosol | 2.2.1.1 | 1213731.3.818_42.peg | -
PFK_3: ATPSedoheptulose 7-phosphate 1-phosphotransferase | ATP + Sedoheptulose 7-phosphate => ADP + H+ + Sedoheptulose 1,7-bisphosphate | cytosol | 2.7.1.11 | B467_RS06720 or (B467_RS12025 or B467_RS12020 or EQW00_RS11005 [WP_001832278.1]) | -
r0570: 2-Deoxy-D-Ribose 1-Phosphate 1, 5-Phosphomutase Ec:5.4.2.7 | 2-Deoxy-D-ribose 1-phosphate <=> 2-deoxy-D-ribose 5-phosphate(2-) | cytosol | 5.4.2.7 | B467_RS04800 or WP_002495578.1 | -
G6PBDH: beta-D-Glucose-6-phosphateNADP+ 1-oxoreductase | beta-D-glucose 6-phosphate + NADP+ <=> 6-phospho-D-glucono-1,5-lactone + H+ + NADPH | cytosol | 1.1.1.49 | 1213731.3.505_46.peg | -
PGL: 6-Phosphogluconolactonase | 6-phospho-D-glucono-1,5-lactone + H2O => 6-Phospho-D-gluconate + H+ | cytosol | 3.1.1.31 | 1213731.3.1339_32.peg | -
GND: Phosphogluconate Dehydrogenase | 6-Phospho-D-gluconate + NADP+ => CO2 + NADPH + D-ribulose 5-phosphate(2-) | cytosol | 1.1.1.351, 1.1.1.44 | 1213731.3.979_18.peg | -
RPE: Ribulose 5-Phosphate 3-Epimerase | D-ribulose 5-phosphate(2-) <=> D-xylulose 5-phosphate(2-) | cytosol | 5.1.3.1 | B467_RS08935 or rpe [WP_001830173.1] | -
G6PDH2: glucose 6-phosphate dehydrogenase | D-Glucose 6-phosphate + NADP+ => 6-phospho-D-glucono-1,5-lactone + H+ + NADPH | cytosol | - | 1213731.3.505_46.peg | -
GNK: gluconokinase | ATP + D-gluconate => 6-Phospho-D-gluconate + ADP + H+ | cytosol | 2.7.1.12 | B467_RS03335 or B467_RS03335 | -
PPM: Phosphopentomutase | alpha-D-Ribose 1-phosphate <=> alpha-D-Ribose 5-phosphate | cytosol | 5.4.2.-, 5.4.2.2, 5.4.2.7 | WP_002495578.1 or B467_RS04800 | -
PRPPS: Phosphoribosylpyrophosphate Synthetase | ATP + alpha-D-Ribose 5-phosphate <=> AMP + H+ + 5-Phospho-alpha-D-ribose 1-diphosphate | cytosol | 2.7.6.1 | EQW00_RS11410 [WP_001832233.1] or B467_RS00475 | -
RBK: Ribokinase | ATP + D-ribose => ADP + H+ + alpha-D-Ribose 5-phosphate | cytosol | 2.7.1.15 | B467_RS03155 or WP_002456726.1 or WP_001832325.1 | -
RBK_D: D-Ribulokinase | ATP + D-ribulose => ADP + H+ + D-ribulose 5-phosphate(2-) | cytosol | 2.7.1.47 | (B467_RS03920 or EQW00_RS03080 [WP_002456635.1]) or (B467_RS05010 or thiM [WP_002469583.1]) | -
RBK_L1: L-ribulokinase (L-ribulose) | ATP + L-Ribulose => ADP + H+ + L-Ribulose 5-phosphate | cytosol | 2.7.1.16 | EQW00_RS03080 [WP_002456635.1] or B467_RS03920 | -
XYLTD_Dr: Xylitol Dehydrogenase (D-Xyulose-Forming) | NAD+ + xylitol <=> H+ + NADH + D-xylulose | cytosol | 1.1.1.9 | B467_RS12050 | -
XYLK: Xylulokinase | ATP + D-xylulose => ADP + H+ + D-xylulose 5-phosphate(2-) | cytosol | 2.7.1.17 | B467_RS03165 | -